Genome-scale model of Yarrowia lipolytica W29 (yhong075-sketch/iyali26_gem): Lysine biosynthesis
Organism: Yarrowia lipolytica
9 reactions and 10 genes.

reaction | equation | compartment | EC | gene rule | PMID
2-aminoadipate transaminase | 2-oxoadipic acid + L-glutamate + 2 H+_p+1 ⇌ 2-oxoglutarate + L-2-aminoadipate | cytoplasm | 2.6.1.39, 2.6.1.57 | COBRAProtein18 [YALI1E10210g] or YALI1_E24922g [YALI1E24922g] or YALI1_E34072g [YALI1E34072g] | -
saccharopine dehydrogenase (NAD, L-lysine forming) | H2O + NAD + L-saccharopine + H+_p+1 ⇌ 2-oxoglutarate + NADH + L-lysine | cytoplasm | 1.5.1.7 | COBRAProtein615 [YALI1B20289g] | -
L-aminoadipate-semialdehyde dehydrogenase (NADPH) | H+_p+1 + NADPH + L-2-aminoadipate ⇌ H2O + NADP(+)_C21H28N7O17P3 + L-allysine | cytoplasm | 1.2.1.31 | COBRAProtein463 [YALI1E07676g] and COBRAProtein464 [YALI1E11510g] | -
saccharopine dehydrogenase (NADP, L-glutamate forming) | H+_p+1 + NADPH + L-glutamate + L-allysine ⇌ H2O + NADP(+)_C21H28N7O17P3 + L-saccharopine | cytoplasm | 1.5.1.10 | YALI1_D29481g [YALI1D29481g] | -
homocitrate synthase | acetyl-CoA + 2-oxoglutarate + H2O → coenzyme A + homocitrate | nucleus | 2.3.3.14 | COBRAProtein421 [YALI1F38776g] | -
homocitrate synthase | H2O + acetyl-CoA + 2-oxoglutarate → coenzyme A + homocitrate | mitochondria | 2.3.3.14 | COBRAProtein421 [YALI1F38776g] | -
2-methylcitrate dehydratase | homocitrate ⇌ H2O + but-1-ene-1,2,4-tricarboxylic acid + 3 H+_p+1 | mitochondria | 4.2.1.114, 4.2.1.36 | COBRAProtein33 [YALI1E03387g] | -
homoacontinate hydratase | H2O + but-1-ene-1,2,4-tricarboxylic acid + 3 H+_p+1 ⇌ homoisocitrate | mitochondria | 4.2.1.36 | COBRAProtein33 [YALI1E03387g] | -
homoisocitrate dehydrogenase | NAD + homoisocitrate → 2 H+_p+1 + NADH + carbon dioxide + 2-oxoadipic acid | mitochondria | 1.1.1.87 | YALI1_D13238g [YALI1D13238g] | -

Genes: COBRAProtein18, YALI1_E24922g, YALI1_E34072g, COBRAProtein33, COBRAProtein421, YALI1_D13238g, COBRAProtein615, YALI1_D29481g, COBRAProtein463, COBRAProtein464